bin66.mdl (vicru93/Community-scale-metabolic-modelling-in-AD): Exchange and demand reactions
Organism: an organism or community that the file does not name
50 reactions.

Boundary reactions, extracellular space, both ways: BIOT; NADP; Cl-; Pb; Phosphate; CO2; S-Adenosyl-L-methionine; H2S2O3; NH3; H2O; CoA; Acetate; PPi; N2; Tetrathionate; K+; Pyruvate; Molybdate; Na+; D-Lactate; Acetaldehyde; Enterobactin; Fe-enterochlin; Sulfite; GSH; Sulfate; Fe2+; H2S; Zn2+; L-Proline; fe3; Formate; D-Ribose; Methane; Cd2+; H+; L-Tryptophan; BET; GMP; tungstate; Ethanol; Co2+; H2; ABEE; Chorismate; Hg2+; O2; Succinate; Cu2+.
Boundary reactions, cytosol, leaves the system: Biomass.